One subsystem of Path2Models BMID000000142012, a genome-scale metabolic model of Paenibacillus sp. (strain JDR-2): 5 reactions and 7 genes.
The model assigns no subsystems; reactions are grouped by the KEGG pathway of their KEGG reaction, so a group may be only a fragment of its pathway. Arrows are two-way because the pipeline did not curate directions.

1. acetyl-CoA:demethylphosphinothricin N-acetyltransferase, EC 2.3.1.-
   H(+) + CoA + N-acetyl demethylphosphinothricin <=> acetyl-CoA(4-) + demethyl-phosphinothricin  (intracellular)
   Genes: Pjdr2_5866
   KEGG R08871

2. (2-Aminoethyl)phosphonate:pyruvate aminotransferase, EC 2.6.1.37
   (2-aminoethyl)phosphonic acid zwitterion + pyruvate <=> L-alanine zwitterion + phosphonoacetaldehyde  (intracellular)
   Genes: Pjdr2_4350 or MetaCyc_GH5H_4448_MONOMER
   KEGG R04152

3. 2-Phosphonoacetaldehyde phosphonohydrolase, EC 3.11.1.1
   H2O + phosphonoacetaldehyde <=> H(+) + acetaldehyde + phosphate  (intracellular)
   Genes: Pjdr2_4351 or MetaCyc_GH5H_4449_MONOMER
   KEGG R00747

4. RXN0-6733.c, EC 3.6.1.63
   2 H(+) + diphosphate(3-) + alpha-D-ribose 1-methylphosphonate 5-phosphate <=> alpha-D-ribose 1-methylphosphonate 5-triphosphate + H2O  (intracellular)
   Genes: Pjdr2_1120
   KEGG R10186

5. alpha-D-Ribose-1,2-cyclic-phosphate-5-phosphate + H2O <=> D-Ribose 1,5-bisphosphate, EC 3.1.4.55
   kegg_C20440 + H2O <=> alpha-D-ribose 1,5-bisphosphate  (intracellular)
   Genes: Pjdr2_2643
   KEGG R10205

Genes: Pjdr2_4351, MetaCyc_GH5H_4449_MONOMER, Pjdr2_5866, Pjdr2_4350, MetaCyc_GH5H_4448_MONOMER, Pjdr2_1120, Pjdr2_2643

Subsystem: Phosphonate and phosphinate metabolism